One subsystem of SRR9206468.asm1 (Gibbons-Lab/2021_microbiome_course_data), a genome-scale metabolic model of an organism or community that the file does not name: 6 reactions and 8 genes.
The model file names no subsystems; reactions are grouped by the subsystem or pathway that their identifiers have in BiGG, VMH, KEGG or MetaCyc, so a group may be only a fragment of its pathway.

- Choline + NADP+ -> Betaine aldehyde + H+ + NADPH in the cytosol. CHOLD3, encoded by k141_24_3.
- Glycine + H+ + Lipoylprotein S2X -> S Aminomethyldihydrolipoylprotein CH6NS2X + CO2 in the cytosol. Glycine-cleavage complex (EC 1.4.4.2), encoded by k141_46_55 or (k141_118_13 and k141_46_55) or (k141_28_50 and k141_46_55 and k141_74_25).
- 2-Oxobutanoate + CoA + NAD+ -> CO2 + NADH + Propanoyl-CoA in the cytosol. 2-Oxobutanoate dehydrogenase, cytosolic, encoded by k141_74_25 or k141_80_28.
- L-Serine -> 2-aminoprop-2-enoate + H2O + H+ in the cytosol. SERDA, encoded by k141_14_94.
- 2-aminoprop-2-enoate + H2O + H+ -> Ammonium + Pyruvate in the cytosol. APDH, no gene assigned.
- L-Serine <-> D-Serine in the cytosol. Serine racemase (EC 5.1.1.10, 5.1.1.18), encoded by k141_37_50.

Genes: k141_24_3, k141_46_55, k141_118_13, k141_28_50, k141_74_25, k141_80_28, k141_14_94, k141_37_50

Subsystem: Glycine, serine and threonine metabolism